# Metabolic pathways - Acinetobacter chinensis (part 1 of 7)
KEGG pathway achi01100
Organism: Acinetobacter chinensis (Prokaryotes > Bacteria > other Gammaproteobacteria > Acinetobacter)
Projected from a reference pathway through KEGG orthologs, so not all of it need apply to this organism.
Class: Pathway map

Fatty acid biosynthesis, elongation (module M00083, complete in this genome)
(1) Acetyl-[acyl-carrier protein] + Malonyl-[acyl-carrier protein] <=> Acetoacetyl-[acp]. Acetyl-[acyl-carrier protein] + Malonyl-[acyl-carrier protein] <=> Acetoacetyl-[acp] + CO2 + Acyl-carrier protein (R04355, EC 2.3.1.41). Catalysed by 3-oxoacyl-[acyl-carrier-protein] synthase I: CDG60_04525.
(2) Acetoacetyl-[acp] <=> (3R)-3-Hydroxybutanoyl-[acyl-carrier protein]. (3R)-3-Hydroxybutanoyl-[acyl-carrier protein] + NADP+ <=> Acetoacetyl-[acp] + NADPH + H+ (R04533, EC 1.1.1.100). Catalysed by 3-oxoacyl-[acyl-carrier protein] reductase: fabG (CDG60_04995), CDG60_10850, CDG60_12765, CDG60_14220.
(3) (3R)-3-Hydroxybutanoyl-[acyl-carrier protein] <=> But-2-enoyl-[acyl-carrier protein]. (3R)-3-Hydroxybutanoyl-[acyl-carrier protein] <=> But-2-enoyl-[acyl-carrier protein] + H2O (R04428, EC 4.2.1.59). Catalysed by 3-hydroxyacyl-[acyl-carrier-protein] dehydratase: fabZ (CDG60_10195).
(4) But-2-enoyl-[acyl-carrier protein] <=> Butyryl-[acp]. Butyryl-[acp] + NAD+ <=> But-2-enoyl-[acyl-carrier protein] + NADH + H+ (R04429, EC 1.3.1.9). Catalysed by enoyl-[acyl-carrier protein] reductase I: CDG60_15265. Alternatively: Butyryl-[acp] + NADP+ <=> But-2-enoyl-[acyl-carrier protein] + NADPH + H+ (R04430, EC 1.3.1.10). Catalysed by enoyl-[acyl-carrier protein] reductase I: CDG60_15265.
(5) Butyryl-[acp] + Malonyl-[acyl-carrier protein] <=> 3-Oxohexanoyl-[acp]. Butyryl-[acp] + Malonyl-[acyl-carrier protein] <=> 3-Oxohexanoyl-[acp] + CO2 + Acyl-carrier protein (R04952, EC 2.3.1.41). Catalysed by 3-oxoacyl-[acyl-carrier-protein] synthase I: CDG60_04525.
(6) 3-Oxohexanoyl-[acp] <=> (3R)-3-Hydroxyhexanoyl-[acyl-carrier protein]. (3R)-3-Hydroxyhexanoyl-[acyl-carrier protein] + NADP+ <=> 3-Oxohexanoyl-[acp] + NADPH + H+ (R04953, EC 1.1.1.100). Catalysed by 3-oxoacyl-[acyl-carrier protein] reductase: fabG, CDG60_10850, CDG60_12765, CDG60_14220.
(7) (3R)-3-Hydroxyhexanoyl-[acyl-carrier protein] <=> trans-Hex-2-enoyl-[acp]. (3R)-3-Hydroxyhexanoyl-[acyl-carrier protein] <=> trans-Hex-2-enoyl-[acp] + H2O (R04954, EC 4.2.1.59). Catalysed by 3-hydroxyacyl-[acyl-carrier-protein] dehydratase: fabZ.
(8) trans-Hex-2-enoyl-[acp] <=> Hexanoyl-[acp]. Hexanoyl-[acp] + NAD+ <=> trans-Hex-2-enoyl-[acp] + NADH + H+ (R04955, EC 1.3.1.9). Catalysed by enoyl-[acyl-carrier protein] reductase I: CDG60_15265. Alternatively: Hexanoyl-[acp] + NADP+ <=> trans-Hex-2-enoyl-[acp] + NADPH + H+ (R04956, EC 1.3.1.10). Catalysed by enoyl-[acyl-carrier protein] reductase I: CDG60_15265.
(9) Hexanoyl-[acp] + Malonyl-[acyl-carrier protein] <=> 3-Oxooctanoyl-[acp]. Hexanoyl-[acp] + Malonyl-[acyl-carrier protein] <=> 3-Oxooctanoyl-[acp] + CO2 + Acyl-carrier protein (R04957, EC 2.3.1.41). Catalysed by 3-oxoacyl-[acyl-carrier-protein] synthase I: CDG60_04525.
(10) 3-Oxooctanoyl-[acp] <=> (3R)-3-Hydroxyoctanoyl-[acyl-carrier protein]. (3R)-3-Hydroxyoctanoyl-[acyl-carrier protein] + NADP+ <=> 3-Oxooctanoyl-[acp] + NADPH + H+ (R04536, EC 1.1.1.100). Catalysed by 3-oxoacyl-[acyl-carrier protein] reductase: fabG, CDG60_10850, CDG60_12765, CDG60_14220.
(11) (3R)-3-Hydroxyoctanoyl-[acyl-carrier protein] <=> trans-Oct-2-enoyl-[acp]. (3R)-3-Hydroxyoctanoyl-[acyl-carrier protein] <=> trans-Oct-2-enoyl-[acp] + H2O (R04537, EC 4.2.1.59). Catalysed by 3-hydroxyacyl-[acyl-carrier-protein] dehydratase: fabZ.
(12) trans-Oct-2-enoyl-[acp] <=> Octanoyl-[acp]. Octanoyl-[acp] + NAD+ <=> trans-Oct-2-enoyl-[acp] + NADH + H+ (R04958, EC 1.3.1.9). Catalysed by enoyl-[acyl-carrier protein] reductase I: CDG60_15265. Alternatively: Octanoyl-[acp] + NADP+ <=> trans-Oct-2-enoyl-[acp] + NADPH + H+ (R04959, EC 1.3.1.10). Catalysed by enoyl-[acyl-carrier protein] reductase I: CDG60_15265.
(13) Octanoyl-[acp] + Malonyl-[acyl-carrier protein] <=> 3-Oxodecanoyl-[acp]. Octanoyl-[acp] + Malonyl-[acyl-carrier protein] <=> 3-Oxodecanoyl-[acp] + CO2 + Acyl-carrier protein (R04960, EC 2.3.1.41). Catalysed by 3-oxoacyl-[acyl-carrier-protein] synthase I: CDG60_04525.
(14) 3-Oxodecanoyl-[acp] <=> (3R)-3-Hydroxydecanoyl-[acyl-carrier protein]. (3R)-3-Hydroxydecanoyl-[acyl-carrier protein] + NADP+ <=> 3-Oxodecanoyl-[acp] + NADPH (R04534, EC 1.1.1.100). Catalysed by 3-oxoacyl-[acyl-carrier protein] reductase: fabG, CDG60_10850, CDG60_12765, CDG60_14220.
(15) (3R)-3-Hydroxydecanoyl-[acyl-carrier protein] <=> trans-Dec-2-enoyl-[acp]. (3R)-3-Hydroxydecanoyl-[acyl-carrier protein] <=> trans-Dec-2-enoyl-[acp] + H2O (R04535, EC 4.2.1.59). Catalysed by 3-hydroxyacyl-[acyl-carrier-protein] dehydratase: fabZ.
(16) trans-Dec-2-enoyl-[acp] <=> Decanoyl-[acp]. Decanoyl-[acp] + NAD+ <=> trans-Dec-2-enoyl-[acp] + NADH + H+ (R04961, EC 1.3.1.9). Catalysed by enoyl-[acyl-carrier protein] reductase I: CDG60_15265. Alternatively: Decanoyl-[acp] + NADP+ <=> trans-Dec-2-enoyl-[acp] + NADPH + H+ (R04962, EC 1.3.1.10). Catalysed by enoyl-[acyl-carrier protein] reductase I: CDG60_15265.
(17) Decanoyl-[acp] + Malonyl-[acyl-carrier protein] <=> 3-Oxododecanoyl-[acp]. Decanoyl-[acp] + Malonyl-[acyl-carrier protein] <=> 3-Oxododecanoyl-[acp] + CO2 + Acyl-carrier protein (R04963, EC 2.3.1.41). Catalysed by 3-oxoacyl-[acyl-carrier-protein] synthase I: CDG60_04525.
(18) 3-Oxododecanoyl-[acp] <=> (3R)-3-Hydroxydodecanoyl-[acyl-carrier protein]. (3R)-3-Hydroxydodecanoyl-[acyl-carrier protein] + NADP+ <=> 3-Oxododecanoyl-[acp] + NADPH + H+ (R04964, EC 1.1.1.100). Catalysed by 3-oxoacyl-[acyl-carrier protein] reductase: fabG, CDG60_10850, CDG60_12765, CDG60_14220.
(19) (3R)-3-Hydroxydodecanoyl-[acyl-carrier protein] <=> trans-Dodec-2-enoyl-[acp]. (3R)-3-Hydroxydodecanoyl-[acyl-carrier protein] <=> trans-Dodec-2-enoyl-[acp] + H2O (R04965, EC 4.2.1.59). Catalysed by 3-hydroxyacyl-[acyl-carrier-protein] dehydratase: fabZ.
(20) trans-Dodec-2-enoyl-[acp] <=> Dodecanoyl-[acyl-carrier protein]. Dodecanoyl-[acyl-carrier protein] + NAD+ <=> trans-Dodec-2-enoyl-[acp] + NADH + H+ (R04724, EC 1.3.1.9). Catalysed by enoyl-[acyl-carrier protein] reductase I: CDG60_15265. Alternatively: Dodecanoyl-[acyl-carrier protein] + NADP+ <=> trans-Dodec-2-enoyl-[acp] + NADPH + H+ (R04725, EC 1.3.1.10). Catalysed by enoyl-[acyl-carrier protein] reductase I: CDG60_15265.
(21) Dodecanoyl-[acyl-carrier protein] + Malonyl-[acyl-carrier protein] <=> 3-Oxotetradecanoyl-[acp]. Dodecanoyl-[acyl-carrier protein] + Malonyl-[acyl-carrier protein] <=> 3-Oxotetradecanoyl-[acp] + CO2 + Acyl-carrier protein (R04726, EC 2.3.1.41). Catalysed by 3-oxoacyl-[acyl-carrier-protein] synthase I: CDG60_04525.
(22) 3-Oxotetradecanoyl-[acp] <=> (3R)-3-Hydroxytetradecanoyl-[acyl-carrier protein]. (3R)-3-Hydroxytetradecanoyl-[acyl-carrier protein] + NADP+ <=> 3-Oxotetradecanoyl-[acp] + NADPH + H+ (R04566, EC 1.1.1.100). Catalysed by 3-oxoacyl-[acyl-carrier protein] reductase: fabG, CDG60_10850, CDG60_12765, CDG60_14220.
(23) (3R)-3-Hydroxytetradecanoyl-[acyl-carrier protein] <=> trans-Tetradec-2-enoyl-[acp]. (3R)-3-Hydroxytetradecanoyl-[acyl-carrier protein] <=> trans-Tetradec-2-enoyl-[acp] + H2O (R04568, EC 4.2.1.59). Catalysed by 3-hydroxyacyl-[acyl-carrier-protein] dehydratase: fabZ.
(24) trans-Tetradec-2-enoyl-[acp] <=> Tetradecanoyl-[acp]. Tetradecanoyl-[acp] + NAD+ <=> trans-Tetradec-2-enoyl-[acp] + NADH + H+ (R04966, EC 1.3.1.9). Catalysed by enoyl-[acyl-carrier protein] reductase I: CDG60_15265. Alternatively: Tetradecanoyl-[acp] + NADP+ <=> trans-Tetradec-2-enoyl-[acp] + NADPH + H+ (R04967, EC 1.3.1.10). Catalysed by enoyl-[acyl-carrier protein] reductase I: CDG60_15265.
(25) Tetradecanoyl-[acp] + Malonyl-[acyl-carrier protein] <=> 3-Oxohexadecanoyl-[acp]. Tetradecanoyl-[acp] + Malonyl-[acyl-carrier protein] <=> 3-Oxohexadecanoyl-[acp] + CO2 + Acyl-carrier protein (R04968, EC 2.3.1.41). Catalysed by 3-oxoacyl-[acyl-carrier-protein] synthase I: CDG60_04525.
(26) 3-Oxohexadecanoyl-[acp] <=> (3R)-3-Hydroxypalmitoyl-[acyl-carrier protein]. (3R)-3-Hydroxypalmitoyl-[acyl-carrier protein] + NADP+ <=> 3-Oxohexadecanoyl-[acp] + NADPH + H+ (R04543, EC 1.1.1.100). Catalysed by 3-oxoacyl-[acyl-carrier protein] reductase: fabG, CDG60_10850, CDG60_12765, CDG60_14220.
(27) (3R)-3-Hydroxypalmitoyl-[acyl-carrier protein] <=> trans-Hexadec-2-enoyl-[acp]. (3R)-3-Hydroxypalmitoyl-[acyl-carrier protein] <=> trans-Hexadec-2-enoyl-[acp] + H2O (R04544, EC 4.2.1.59). Catalysed by 3-hydroxyacyl-[acyl-carrier-protein] dehydratase: fabZ.
(28) trans-Hexadec-2-enoyl-[acp] <=> Hexadecanoyl-[acp]. Hexadecanoyl-[acp] + NAD+ <=> trans-Hexadec-2-enoyl-[acp] + NADH + H+ (R04969, EC 1.3.1.9). Catalysed by enoyl-[acyl-carrier protein] reductase I: CDG60_15265. Alternatively: Hexadecanoyl-[acp] + NADP+ <=> trans-Hexadec-2-enoyl-[acp] + NADPH + H+ (R04970, EC 1.3.1.10). Catalysed by enoyl-[acyl-carrier protein] reductase I: CDG60_15265.

beta-Oxidation (module M00087, complete in this genome)
(1) Palmitoyl-CoA <=> trans-Hexadec-2-enoyl-CoA. Palmitoyl-CoA + FAD <=> trans-Hexadec-2-enoyl-CoA + FADH2 (R01279, EC 1.3.8.7, 1.3.8.8). Catalysed by acyl-CoA dehydrogenase: CDG60_08215, CDG60_09440; long-chain-acyl-CoA dehydrogenase: CDG60_11920, CDG60_15850.
(2) trans-Hexadec-2-enoyl-CoA <=> (S)-3-Hydroxyhexadecanoyl-CoA. (S)-3-Hydroxyhexadecanoyl-CoA <=> trans-Hexadec-2-enoyl-CoA + H2O (R04738, EC 4.2.1.17). Catalysed by 3-hydroxyacyl-CoA dehydrogenase / enoyl-CoA hydratase / 3-hydroxybutyryl-CoA epimerase: CDG60_04295; 3-hydroxyacyl-CoA dehydrogenase / enoyl-CoA hydratase / 3-hydroxybutyryl-CoA epimerase / enoyl-CoA isomerase: fadB (CDG60_02360).
(3) (S)-3-Hydroxyhexadecanoyl-CoA <=> 3-Oxopalmitoyl-CoA. (S)-3-Hydroxyhexadecanoyl-CoA + NAD+ <=> 3-Oxopalmitoyl-CoA + NADH + H+ (R04737, EC 1.1.1.35). Catalysed by 3-hydroxyacyl-CoA dehydrogenase / enoyl-CoA hydratase / 3-hydroxybutyryl-CoA epimerase: CDG60_04295; 3-hydroxyacyl-CoA dehydrogenase / enoyl-CoA hydratase / 3-hydroxybutyryl-CoA epimerase / enoyl-CoA isomerase: fadB.
(4) 3-Oxopalmitoyl-CoA <=> Tetradecanoyl-CoA + Acetyl-CoA. Tetradecanoyl-CoA + Acetyl-CoA <=> CoA + 3-Oxopalmitoyl-CoA (R03991, EC 2.3.1.16). Catalysed by acetyl-CoA acyltransferase: fadA (CDG60_02355), fadI (CDG60_11040).
(5) Tetradecanoyl-CoA <=> trans-Tetradec-2-enoyl-CoA. Tetradecanoyl-CoA + FAD <=> trans-Tetradec-2-enoyl-CoA + FADH2 (R03990, EC 1.3.8.7, 1.3.8.8). Catalysed by acyl-CoA dehydrogenase: CDG60_08215, CDG60_09440; long-chain-acyl-CoA dehydrogenase: CDG60_11920, CDG60_15850.
(6) trans-Tetradec-2-enoyl-CoA <=> (S)-3-Hydroxytetradecanoyl-CoA. (S)-3-Hydroxytetradecanoyl-CoA <=> trans-Tetradec-2-enoyl-CoA + H2O (R04740, EC 4.2.1.17). Catalysed by 3-hydroxyacyl-CoA dehydrogenase / enoyl-CoA hydratase / 3-hydroxybutyryl-CoA epimerase: CDG60_04295; 3-hydroxyacyl-CoA dehydrogenase / enoyl-CoA hydratase / 3-hydroxybutyryl-CoA epimerase / enoyl-CoA isomerase: fadB.
(7) (S)-3-Hydroxytetradecanoyl-CoA <=> 3-Oxotetradecanoyl-CoA. (S)-3-Hydroxytetradecanoyl-CoA + NAD+ <=> 3-Oxotetradecanoyl-CoA + NADH (R04739, EC 1.1.1.35). Catalysed by 3-hydroxyacyl-CoA dehydrogenase / enoyl-CoA hydratase / 3-hydroxybutyryl-CoA epimerase: CDG60_04295; 3-hydroxyacyl-CoA dehydrogenase / enoyl-CoA hydratase / 3-hydroxybutyryl-CoA epimerase / enoyl-CoA isomerase: fadB.
(8) 3-Oxotetradecanoyl-CoA <=> Lauroyl-CoA + Acetyl-CoA. Lauroyl-CoA + Acetyl-CoA <=> CoA + 3-Oxotetradecanoyl-CoA (R03858, EC 2.3.1.16). Catalysed by acetyl-CoA acyltransferase: fadA, fadI.
(9) Lauroyl-CoA <=> 2-trans-Dodecenoyl-CoA. Lauroyl-CoA + FAD <=> 2-trans-Dodecenoyl-CoA + FADH2 (R03857, EC 1.3.8.7, 1.3.8.8). Catalysed by acyl-CoA dehydrogenase: CDG60_08215, CDG60_09440; long-chain-acyl-CoA dehydrogenase: CDG60_11920, CDG60_15850.
(10) 2-trans-Dodecenoyl-CoA <=> (S)-3-Hydroxydodecanoyl-CoA. (S)-3-Hydroxydodecanoyl-CoA <=> 2-trans-Dodecenoyl-CoA + H2O (R04170, EC 4.2.1.17). Catalysed by 3-hydroxyacyl-CoA dehydrogenase / enoyl-CoA hydratase / 3-hydroxybutyryl-CoA epimerase: CDG60_04295; 3-hydroxyacyl-CoA dehydrogenase / enoyl-CoA hydratase / 3-hydroxybutyryl-CoA epimerase / enoyl-CoA isomerase: fadB.
(11) (S)-3-Hydroxydodecanoyl-CoA <=> 3-Oxododecanoyl-CoA. (S)-3-Hydroxydodecanoyl-CoA + NAD+ <=> 3-Oxododecanoyl-CoA + NADH + H+ (R04741, EC 1.1.1.35). Catalysed by 3-hydroxyacyl-CoA dehydrogenase / enoyl-CoA hydratase / 3-hydroxybutyryl-CoA epimerase: CDG60_04295; 3-hydroxyacyl-CoA dehydrogenase / enoyl-CoA hydratase / 3-hydroxybutyryl-CoA epimerase / enoyl-CoA isomerase: fadB.
(12) 3-Oxododecanoyl-CoA <=> Decanoyl-CoA + Acetyl-CoA. Decanoyl-CoA + Acetyl-CoA <=> CoA + 3-Oxododecanoyl-CoA (R04742, EC 2.3.1.16). Catalysed by acetyl-CoA acyltransferase: fadA, fadI.
(13) Decanoyl-CoA <=> trans-Dec-2-enoyl-CoA. Decanoyl-CoA + FAD <=> trans-Dec-2-enoyl-CoA + FADH2 (R04754, EC 1.3.8.7, 1.3.8.8). Catalysed by acyl-CoA dehydrogenase: CDG60_08215, CDG60_09440; long-chain-acyl-CoA dehydrogenase: CDG60_11920, CDG60_15850.
(14) trans-Dec-2-enoyl-CoA <=> (S)-Hydroxydecanoyl-CoA. (S)-Hydroxydecanoyl-CoA <=> trans-Dec-2-enoyl-CoA + H2O (R04744, EC 4.2.1.17). Catalysed by 3-hydroxyacyl-CoA dehydrogenase / enoyl-CoA hydratase / 3-hydroxybutyryl-CoA epimerase: CDG60_04295; 3-hydroxyacyl-CoA dehydrogenase / enoyl-CoA hydratase / 3-hydroxybutyryl-CoA epimerase / enoyl-CoA isomerase: fadB.
(15) (S)-Hydroxydecanoyl-CoA <=> 3-Oxodecanoyl-CoA. Reaction R04743. No gene is listed for this step.
(16) 3-Oxodecanoyl-CoA <=> Octanoyl-CoA + Acetyl-CoA. Octanoyl-CoA + Acetyl-CoA <=> CoA + 3-Oxodecanoyl-CoA (R03778, EC 2.3.1.16). Catalysed by acetyl-CoA acyltransferase: fadA, fadI.
(17) Octanoyl-CoA <=> trans-Oct-2-enoyl-CoA. Octanoyl-CoA + FAD <=> trans-Oct-2-enoyl-CoA + FADH2 (R03777, EC 1.3.8.7, 1.3.8.8). Catalysed by acyl-CoA dehydrogenase: CDG60_08215, CDG60_09440; long-chain-acyl-CoA dehydrogenase: CDG60_11920, CDG60_15850.
(18) trans-Oct-2-enoyl-CoA <=> (S)-3-Hydroxyoctanoyl-CoA. (S)-3-Hydroxyoctanoyl-CoA <=> trans-Oct-2-enoyl-CoA + H2O (R04746, EC 4.2.1.17). Catalysed by 3-hydroxyacyl-CoA dehydrogenase / enoyl-CoA hydratase / 3-hydroxybutyryl-CoA epimerase: CDG60_04295; 3-hydroxyacyl-CoA dehydrogenase / enoyl-CoA hydratase / 3-hydroxybutyryl-CoA epimerase / enoyl-CoA isomerase: fadB.
(19) (S)-3-Hydroxyoctanoyl-CoA <=> 3-Oxooctanoyl-CoA. (S)-3-Hydroxyoctanoyl-CoA + NAD+ <=> 3-Oxooctanoyl-CoA + NADH + H+ (R04745, EC 1.1.1.35). Catalysed by 3-hydroxyacyl-CoA dehydrogenase / enoyl-CoA hydratase / 3-hydroxybutyryl-CoA epimerase: CDG60_04295; 3-hydroxyacyl-CoA dehydrogenase / enoyl-CoA hydratase / 3-hydroxybutyryl-CoA epimerase / enoyl-CoA isomerase: fadB.
(20) 3-Oxooctanoyl-CoA <=> Hexanoyl-CoA + Acetyl-CoA. Hexanoyl-CoA + Acetyl-CoA <=> CoA + 3-Oxooctanoyl-CoA (R04747, EC 2.3.1.16). Catalysed by acetyl-CoA acyltransferase: fadA, fadI.
(21) Hexanoyl-CoA <=> trans-Hex-2-enoyl-CoA. Hexanoyl-CoA + FAD <=> trans-Hex-2-enoyl-CoA + FADH2 (R04751, EC 1.3.8.7, 1.3.8.8). Catalysed by acyl-CoA dehydrogenase: CDG60_08215, CDG60_09440; long-chain-acyl-CoA dehydrogenase: CDG60_11920, CDG60_15850.
(22) trans-Hex-2-enoyl-CoA <=> (S)-Hydroxyhexanoyl-CoA. (S)-Hydroxyhexanoyl-CoA <=> trans-Hex-2-enoyl-CoA + H2O (R04749, EC 4.2.1.17). Catalysed by 3-hydroxyacyl-CoA dehydrogenase / enoyl-CoA hydratase / 3-hydroxybutyryl-CoA epimerase: CDG60_04295; 3-hydroxyacyl-CoA dehydrogenase / enoyl-CoA hydratase / 3-hydroxybutyryl-CoA epimerase / enoyl-CoA isomerase: fadB.
(23) (S)-Hydroxyhexanoyl-CoA <=> 3-Oxohexanoyl-CoA. (S)-Hydroxyhexanoyl-CoA + NAD+ <=> 3-Oxohexanoyl-CoA + NADH + H+ (R04748, EC 1.1.1.35). Catalysed by 3-hydroxyacyl-CoA dehydrogenase / enoyl-CoA hydratase / 3-hydroxybutyryl-CoA epimerase: CDG60_04295; 3-hydroxyacyl-CoA dehydrogenase / enoyl-CoA hydratase / 3-hydroxybutyryl-CoA epimerase / enoyl-CoA isomerase: fadB.
(24) 3-Oxohexanoyl-CoA <=> Butanoyl-CoA + Acetyl-CoA. Acetyl-CoA + Butanoyl-CoA <=> CoA + 3-Oxohexanoyl-CoA (R01177, EC 2.3.1.16, 2.3.1.9). Catalysed by acetyl-CoA C-acetyltransferase: CDG60_04300, CDG60_04355, CDG60_10855, CDG60_11500; acetyl-CoA acyltransferase: fadA, fadI.
(25) Butanoyl-CoA <=> Crotonoyl-CoA. Butanoyl-CoA + FAD <=> FADH2 + Crotonoyl-CoA (R01175, EC 1.3.8.7). Catalysed by acyl-CoA dehydrogenase: CDG60_08215, CDG60_09440.
(26) Crotonoyl-CoA <=> (S)-3-Hydroxybutanoyl-CoA. (S)-3-Hydroxybutanoyl-CoA <=> Crotonoyl-CoA + H2O (R03026, EC 4.2.1.17). Catalysed by 3-hydroxyacyl-CoA dehydrogenase / enoyl-CoA hydratase / 3-hydroxybutyryl-CoA epimerase: CDG60_04295; 3-hydroxyacyl-CoA dehydrogenase / enoyl-CoA hydratase / 3-hydroxybutyryl-CoA epimerase / enoyl-CoA isomerase: fadB.
(27) (S)-3-Hydroxybutanoyl-CoA <=> Acetoacetyl-CoA. (S)-3-Hydroxybutanoyl-CoA + NAD+ <=> Acetoacetyl-CoA + NADH + H+ (R01975, EC 1.1.1.35). Catalysed by 3-hydroxyacyl-CoA dehydrogenase / enoyl-CoA hydratase / 3-hydroxybutyryl-CoA epimerase: CDG60_04295; 3-hydroxyacyl-CoA dehydrogenase / enoyl-CoA hydratase / 3-hydroxybutyryl-CoA epimerase / enoyl-CoA isomerase: fadB.
(28) Acetoacetyl-CoA <=> Acetyl-CoA. 2 Acetyl-CoA <=> CoA + Acetoacetyl-CoA (R00238, EC 2.3.1.16, 2.3.1.9). Catalysed by acetyl-CoA C-acetyltransferase: CDG60_04300, CDG60_04355, CDG60_10855, CDG60_11500; acetyl-CoA acyltransferase: fadA, fadI.

Citrate cycle (TCA cycle, Krebs cycle) (module M00009, complete in this genome)
(1) Acetyl-CoA + Oxaloacetate <=> Citrate. Citrate + CoA <=> Acetyl-CoA + H2O + Oxaloacetate (R00351, EC 2.3.3.1, 2.3.3.5). Catalysed by citrate synthase: gltA (CDG60_05575); 2-methylcitrate synthase: CDG60_08490.
(2) Citrate <=> Isocitrate. Citrate <=> cis-Aconitate + H2O (R01325, EC 4.2.1.3). Catalysed by aconitate hydratase 2 / 2-methylisocitrate dehydratase: CDG60_07570. Then: Isocitrate <=> cis-Aconitate + H2O (R01900, EC 4.2.1.3). Catalysed by aconitate hydratase 2 / 2-methylisocitrate dehydratase: CDG60_07570. Alternatively: Citrate <=> Isocitrate (R01324, EC 4.2.1.3). Catalysed by aconitate hydratase 2 / 2-methylisocitrate dehydratase: CDG60_07570.
(3) Isocitrate <=> 2-Oxoglutarate. Isocitrate + NADP+ <=> Oxalosuccinate + NADPH + H+ (R01899, EC 1.1.1.42). Catalysed by isocitrate dehydrogenase: CDG60_11780, CDG60_11810. Then: Oxalosuccinate <=> 2-Oxoglutarate + CO2 (R00268, EC 1.1.1.42). Catalysed by isocitrate dehydrogenase: CDG60_11780, CDG60_11810. Alternatively: Isocitrate + NADP+ <=> 2-Oxoglutarate + CO2 + NADPH + H+ (R00267, EC 1.1.1.42). Catalysed by isocitrate dehydrogenase: CDG60_11780, CDG60_11810.
(4) 2-Oxoglutarate + Enzyme N6-(lipoyl)lysine => [Dihydrolipoyllysine-residue succinyltransferase] S-succinyldihydrolipoyllysine. 2-Oxoglutarate + Thiamin diphosphate <=> 3-Carboxy-1-hydroxypropyl-ThPP + CO2 (R00621, EC 1.2.4.2). Catalysed by 2-oxoglutarate dehydrogenase E1 component: CDG60_05600. Then: 3-Carboxy-1-hydroxypropyl-ThPP + Enzyme N6-(lipoyl)lysine <=> [Dihydrolipoyllysine-residue succinyltransferase] S-succinyldihydrolipoyllysine + Thiamin diphosphate (R03316, EC 1.2.4.2). Catalysed by 2-oxoglutarate dehydrogenase E1 component: CDG60_05600. Alternatively: 2-Oxoglutarate + Enzyme N6-(lipoyl)lysine <=> [Dihydrolipoyllysine-residue succinyltransferase] S-succinyldihydrolipoyllysine + CO2 (R01700, EC 1.2.4.2). Catalysed by 2-oxoglutarate dehydrogenase E1 component: CDG60_05600.
(5) [Dihydrolipoyllysine-residue succinyltransferase] S-succinyldihydrolipoyllysine => Succinyl-CoA + Enzyme N6-(dihydrolipoyl)lysine. Succinyl-CoA + Enzyme N6-(dihydrolipoyl)lysine <=> CoA + [Dihydrolipoyllysine-residue succinyltransferase] S-succinyldihydrolipoyllysine (R02570, EC 2.3.1.61). Catalysed by 2-oxoglutarate dehydrogenase E2 component (dihydrolipoamide succinyltransferase): CDG60_05605.
(6) Enzyme N6-(dihydrolipoyl)lysine <=> Enzyme N6-(lipoyl)lysine. Enzyme N6-(dihydrolipoyl)lysine + NAD+ <=> Enzyme N6-(lipoyl)lysine + NADH + H+ (R07618, EC 1.8.1.4). Catalysed by dihydrolipoyl dehydrogenase: lpdA (CDG60_05610), CDG60_15405.
(7) Succinyl-CoA <=> Succinate. ATP + Succinate + CoA <=> ADP + Orthophosphate + Succinyl-CoA (R00405, EC 6.2.1.5). Catalysed by succinyl-CoA synthetase alpha subunit: CDG60_05620; succinyl-CoA synthetase beta subunit: CDG60_05615. Alternatively: Succinyl-CoA + Acetate <=> Acetyl-CoA + Succinate (R10343, EC 2.8.3.18). Catalysed by succinyl-CoA:acetate CoA-transferase: CDG60_11495, CDG60_16920.
(8) Succinate <=> Fumarate. Quinone + Succinate <=> Hydroquinone + Fumarate (R02164, EC 1.3.5.1). Catalysed by succinate dehydrogenase flavoprotein subunit: CDG60_05590; succinate dehydrogenase iron-sulfur subunit: CDG60_05595; succinate dehydrogenase cytochrome b subunit: sdhC (CDG60_05580); succinate dehydrogenase membrane anchor subunit: sdhD (CDG60_05585).
(9) Fumarate <=> (S)-Malate. (S)-Malate <=> Fumarate + H2O (R01082, EC 4.2.1.2). Catalysed by fumarate hydratase, class I: CDG60_15570; fumarate hydratase, class II: fumC (CDG60_09515).
(10) (S)-Malate <=> Oxaloacetate. (S)-Malate + NAD+ <=> Oxaloacetate + NADH + H+ (R00342, EC 1.1.1.37). Catalysed by malate dehydrogenase: CDG60_15480. Alternatively: (S)-Malate + Quinone <=> Oxaloacetate + Hydroquinone (R00361, EC 1.1.5.4). Catalysed by malate dehydrogenase (quinone): mqo (CDG60_07590).

Tetrahydrofolate biosynthesis, GTP => THF (module M00126, complete in this genome)
(1) GTP <=> Formamidopyrimidine nucleoside triphosphate. GTP + H2O <=> Formamidopyrimidine nucleoside triphosphate (R00428, EC 3.5.4.16). Catalysed by GTP cyclohydrolase IA: folE (CDG60_13005); GTP cyclohydrolase IB: CDG60_01225.
(2) Formamidopyrimidine nucleoside triphosphate <=> 2,5-Diaminopyrimidine nucleoside triphosphate. Formamidopyrimidine nucleoside triphosphate + H2O <=> 2,5-Diaminopyrimidine nucleoside triphosphate + Formate (R05046, EC 3.5.4.16). Catalysed by GTP cyclohydrolase IA: folE; GTP cyclohydrolase IB: CDG60_01225.
(3) 2,5-Diaminopyrimidine nucleoside triphosphate <=> 2,5-Diamino-6-(5'-triphosphoryl-3',4'-trihydroxy-2'-oxopentyl)-amino-4-oxopyrimidine (R05048, EC 3.5.4.16). Catalysed by GTP cyclohydrolase IA: folE; GTP cyclohydrolase IB: CDG60_01225.
(4) 2,5-Diamino-6-(5'-triphosphoryl-3',4'-trihydroxy-2'-oxopentyl)-amino-4-oxopyrimidine <=> 7,8-Dihydroneopterin 3'-triphosphate. 7,8-Dihydroneopterin 3'-triphosphate + H2O <=> 2,5-Diamino-6-(5'-triphosphoryl-3',4'-trihydroxy-2'-oxopentyl)-amino-4-oxopyrimidine (R04639, EC 3.5.4.16). Catalysed by GTP cyclohydrolase IA: folE; GTP cyclohydrolase IB: CDG60_01225.
(5) 7,8-Dihydroneopterin 3'-triphosphate <=> Dihydroneopterin phosphate. 7,8-Dihydroneopterin 3'-triphosphate + H2O <=> Dihydroneopterin phosphate + Diphosphate (R04638, EC 3.6.1.67). Catalysed by dihydroneopterin triphosphate diphosphatase: CDG60_03260.
(6) Dihydroneopterin phosphate <=> 7,8-Dihydroneopterin. Reaction R04621. No gene is listed for this step.
  Alternative to steps 5-6: 7,8-Dihydroneopterin 3'-triphosphate <=> 7,8-Dihydroneopterin. 7,8-Dihydroneopterin 3'-triphosphate + 3 H2O <=> 7,8-Dihydroneopterin + 3 Orthophosphate (R04620, EC 3.1.3.1). Catalysed by alkaline phosphatase: CDG60_06350, CDG60_06355.
(7) 7,8-Dihydroneopterin <=> 6-(Hydroxymethyl)-7,8-dihydropterin. 7,8-Dihydroneopterin <=> Glycolaldehyde + 6-(Hydroxymethyl)-7,8-dihydropterin (R03504, EC 4.1.2.25). Catalysed by 7,8-dihydroneopterin aldolase/epimerase/oxygenase: folB (CDG60_07435).
(8) 6-(Hydroxymethyl)-7,8-dihydropterin <=> 6-Hydroxymethyl-7,8-dihydropterin diphosphate. ATP + 6-(Hydroxymethyl)-7,8-dihydropterin <=> AMP + 6-Hydroxymethyl-7,8-dihydropterin diphosphate (R03503, EC 2.7.6.3). Catalysed by 2-amino-4-hydroxy-6-hydroxymethyldihydropteridine diphosphokinase: CDG60_07440, folK (CDG60_15105).
(9) From the product of step 7: 6-(Hydroxymethyl)-7,8-dihydropterin <=> Dihydropteroate. 6-(Hydroxymethyl)-7,8-dihydropterin + 4-Aminobenzoate <=> Dihydropteroate + H2O (R03066, EC 2.5.1.15). Catalysed by dihydropteroate synthase: folP (CDG60_05775).
(10) From the product of step 8: 6-Hydroxymethyl-7,8-dihydropterin diphosphate <=> Dihydropteroate. 6-Hydroxymethyl-7,8-dihydropterin diphosphate + 4-Aminobenzoate <=> Diphosphate + Dihydropteroate (R03067, EC 2.5.1.15). Catalysed by dihydropteroate synthase: folP.
(11) Dihydropteroate <=> Dihydrofolate. ATP + Dihydropteroate + L-Glutamate <=> ADP + Orthophosphate + Dihydrofolate (R02237, EC 6.3.2.12, 6.3.2.17). Catalysed by dihydrofolate synthase / folylpolyglutamate synthase: CDG60_04035.
(12) Dihydrofolate <=> Tetrahydrofolate. Tetrahydrofolate + NAD+ <=> Dihydrofolate + NADH + H+ (R00936, EC 1.5.1.3). Catalysed by dihydrofolate reductase: CDG60_15715. Alternatively: Tetrahydrofolate + NADP+ <=> Dihydrofolate + NADPH + H+ (R00939, EC 1.5.1.3). Catalysed by dihydrofolate reductase: CDG60_15715.

De novo purine biosynthesis, PRPP + glutamine => IMP (module M00048, complete in this genome)
(1) 5-Phospho-alpha-D-ribose 1-diphosphate + L-Glutamine <=> 5-Phosphoribosylamine. 5-Phosphoribosylamine + Diphosphate + L-Glutamate <=> L-Glutamine + 5-Phospho-alpha-D-ribose 1-diphosphate + H2O (R01072, EC 2.4.2.14). Catalysed by amidophosphoribosyltransferase: CDG60_07795.
(2) 5-Phosphoribosylamine <=> 5'-Phosphoribosylglycinamide. ATP + 5-Phosphoribosylamine + Glycine <=> ADP + Orthophosphate + 5'-Phosphoribosylglycinamide (R04144, EC 6.3.4.13). Catalysed by phosphoribosylamine---glycine ligase: CDG60_11215.
(3) 5'-Phosphoribosylglycinamide <=> 5'-Phosphoribosyl-N-formylglycinamide. 10-Formyltetrahydrofolate + 5'-Phosphoribosylglycinamide <=> Tetrahydrofolate + 5'-Phosphoribosyl-N-formylglycinamide (R04325, EC 2.1.2.2). Catalysed by phosphoribosylglycinamide formyltransferase 1: CDG60_06585. Alternatively: Formate + ATP + 5'-Phosphoribosylglycinamide <=> ADP + Orthophosphate + 5'-Phosphoribosyl-N-formylglycinamide (R06974, EC 6.3.1.21). Catalysed by phosphoribosylglycinamide formyltransferase 2: CDG60_10760.
(4) 5'-Phosphoribosyl-N-formylglycinamide <=> 2-(Formamido)-N1-(5'-phosphoribosyl)acetamidine. ATP + 5'-Phosphoribosyl-N-formylglycinamide + L-Glutamine + H2O <=> ADP + Orthophosphate + 2-(Formamido)-N1-(5'-phosphoribosyl)acetamidine + L-Glutamate (R04463, EC 6.3.5.3). Catalysed by phosphoribosylformylglycinamidine synthase: CDG60_06740.
(5) 2-(Formamido)-N1-(5'-phosphoribosyl)acetamidine <=> Aminoimidazole ribotide. ATP + 2-(Formamido)-N1-(5'-phosphoribosyl)acetamidine <=> ADP + Orthophosphate + Aminoimidazole ribotide (R04208, EC 6.3.3.1). Catalysed by phosphoribosylformylglycinamidine cyclo-ligase: CDG60_06590.
(6) Aminoimidazole ribotide <=> 5-Carboxyamino-1-(5-phospho-D-ribosyl)imidazole. ATP + Aminoimidazole ribotide + HCO3- <=> ADP + Orthophosphate + 5-Carboxyamino-1-(5-phospho-D-ribosyl)imidazole (R07404, EC 6.3.4.18). Catalysed by 5-(carboxyamino)imidazole ribonucleotide synthase: CDG60_17990.
(7) 5-Carboxyamino-1-(5-phospho-D-ribosyl)imidazole <=> 1-(5-Phospho-D-ribosyl)-5-amino-4-imidazolecarboxylate (R07405, EC 5.4.99.18). Catalysed by 5-(carboxyamino)imidazole ribonucleotide mutase: purE (CDG60_17995).
(8) 1-(5-Phospho-D-ribosyl)-5-amino-4-imidazolecarboxylate <=> 1-(5'-Phosphoribosyl)-5-amino-4-(N-succinocarboxamide)-imidazole. ATP + 1-(5-Phospho-D-ribosyl)-5-amino-4-imidazolecarboxylate + L-Aspartate <=> ADP + Orthophosphate + 1-(5'-Phosphoribosyl)-5-amino-4-(N-succinocarboxamide)-imidazole (R04591, EC 6.3.2.6). Catalysed by phosphoribosylaminoimidazole-succinocarboxamide synthase: CDG60_17680.
(9) 1-(5'-Phosphoribosyl)-5-amino-4-(N-succinocarboxamide)-imidazole <=> 1-(5'-Phosphoribosyl)-5-amino-4-imidazolecarboxamide. 1-(5'-Phosphoribosyl)-5-amino-4-(N-succinocarboxamide)-imidazole <=> Fumarate + 1-(5'-Phosphoribosyl)-5-amino-4-imidazolecarboxamide (R04559, EC 4.3.2.2). Catalysed by adenylosuccinate lyase: CDG60_07145.
(10) 1-(5'-Phosphoribosyl)-5-amino-4-imidazolecarboxamide <=> 1-(5'-Phosphoribosyl)-5-formamido-4-imidazolecarboxamide. 10-Formyltetrahydrofolate + 1-(5'-Phosphoribosyl)-5-amino-4-imidazolecarboxamide <=> Tetrahydrofolate + 1-(5'-Phosphoribosyl)-5-formamido-4-imidazolecarboxamide (R04560, EC 2.1.2.3). Catalysed by phosphoribosylaminoimidazolecarboxamide formyltransferase / IMP cyclohydrolase: purH (CDG60_11210).
(11) 1-(5'-Phosphoribosyl)-5-formamido-4-imidazolecarboxamide <=> IMP. IMP + H2O <=> 1-(5'-Phosphoribosyl)-5-formamido-4-imidazolecarboxamide (R01127, EC 3.5.4.10). Catalysed by phosphoribosylaminoimidazolecarboxamide formyltransferase / IMP cyclohydrolase: purH.

Valine/isoleucine biosynthesis, pyruvate => valine / 2-oxobutanoate => isoleucine (module M00019, complete in this genome)
(1) Pyruvate <=> (S)-2-Acetolactate. (S)-2-Acetolactate + CO2 <=> 2 Pyruvate (R00226, EC 2.2.1.6). Catalysed by acetolactate synthase I/II/III large subunit: CDG60_15210; acetolactate synthase I/III small subunit: CDG60_15205.
(2) (S)-2-Acetolactate <=> 3-Hydroxy-3-methyl-2-oxobutanoic acid (R05071, EC 1.1.1.86). Catalysed by ketol-acid reductoisomerase: CDG60_15200.
(3) 3-Hydroxy-3-methyl-2-oxobutanoic acid => (R)-2,3-Dihydroxy-3-methylbutanoate. (R)-2,3-Dihydroxy-3-methylbutanoate + NADP+ <=> 3-Hydroxy-3-methyl-2-oxobutanoic acid + NADPH + H+ (R04440, EC 1.1.1.86). Catalysed by ketol-acid reductoisomerase: CDG60_15200.
